A KEGG organism pathway
Organism: Flavobacterium psychrophilum V4-24 (Prokaryotes > Bacteria > Bacteroidota > Flavobacterium)
The steps and any description are KEGG's general ones. This genome's genes are matched to them by orthology.

Reactions:
- Acetyl-CoA <=> Acetoacetyl-CoA. 2 Acetyl-CoA <=> CoA + Acetoacetyl-CoA (R00238, EC 2.3.1.9). Catalysed by acetyl-CoA C-acetyltransferase: IA04_03775, IA04_07580.
- (S)-3-Hydroxy-3-methylglutaryl-CoA => Acetoacetate + Acetyl-CoA. (S)-3-Hydroxy-3-methylglutaryl-CoA <=> Acetyl-CoA + Acetoacetate (R01360, EC 4.1.3.4). Catalysed by hydroxymethylglutaryl-CoA lyase: IA04_08790.
- Acetoacetate <=> Acetoacetyl-CoA. Succinyl-CoA + Acetoacetate <=> Succinate + Acetoacetyl-CoA (R00410, EC 2.8.3.5). Catalysed by 3-oxoacid CoA-transferase subunit A: IA04_00060; 3-oxoacid CoA-transferase subunit B: IA04_00085.
- Succinate <=> Fumarate. Quinone + Succinate <=> Hydroquinone + Fumarate (R02164, EC 1.3.5.1). Catalysed by succinate dehydrogenase flavoprotein subunit: sdhA (IA04_00410); succinate dehydrogenase iron-sulfur subunit: IA04_00420; succinate dehydrogenase cytochrome b subunit: IA04_00405.
- Pyruvate => (S)-2-Acetolactate. (S)-2-Acetolactate + CO2 <=> 2 Pyruvate (R00226, EC 2.2.1.6). Catalysed by acetolactate synthase I/II/III large subunit: IA04_02150; acetolactate synthase I/III small subunit: IA04_02145.
- Crotonoyl-CoA => Butanoyl-CoA. Butanoyl-CoA + NAD+ <=> Crotonoyl-CoA + NADH + H+ (R01171, EC 1.3.1.44). Catalysed by enoyl-[acyl-carrier protein] reductase / trans-2-enoyl-CoA reductase (NAD+): IA04_08915.
- Crotonoyl-CoA <=> (S)-3-Hydroxybutanoyl-CoA. (S)-3-Hydroxybutanoyl-CoA <=> Crotonoyl-CoA + H2O (R03026, EC 4.2.1.150). Catalysed by short-chain-enoyl-CoA hydratase: IA04_00180.
- (S)-3-Hydroxybutanoyl-CoA <=> Acetoacetyl-CoA. (S)-3-Hydroxybutanoyl-CoA + NAD+ <=> Acetoacetyl-CoA + NADH + H+ (R01975, EC 1.1.1.35). Catalysed by 3-hydroxyacyl-CoA dehydrogenase: IA04_08290.
- (S)-3-Hydroxybutanoyl-CoA <=> Acetoacetyl-CoA. (S)-3-Hydroxybutanoyl-CoA + NADP+ <=> Acetoacetyl-CoA + NADPH + H+ (R01976, EC 1.1.1.157). Catalysed by 3-hydroxybutyryl-CoA dehydrogenase: IA04_04600, IA04_09275.

Compounds on the reference map, across all species:
Pyruvate; Acetyl-CoA; L-Glutamate; 2-Oxoglutarate; Succinate; Succinyl-CoA; Fumarate; Methanol; Butanoyl-CoA; Acetoacetate; Acetone; Succinate semialdehyde; Butanoic acid; Acetoacetyl-CoA; 4-Aminobutanoate; (S)-3-Hydroxy-3-methylglutaryl-CoA; (R)-Malate; Diacetyl; (R)-Acetoin; Crotonoyl-CoA; 4-Hydroxybutanoic acid; (R)-3-Hydroxybutanoate; (S)-3-Hydroxybutanoyl-CoA; Maleic acid; Butanal; (S)-Acetoin; Propan-2-ol; Vinylacetyl-CoA; Glutaconyl-1-CoA; Butanoylphosphate; 2-Hydroxyglutarate; (R,R)-Butane-2,3-diol; (S,S)-Butane-2,3-diol; 2-Hydroxyglutaryl-CoA; (R)-3-Hydroxybutanoyl-CoA; (R)-3-((R)-3-Hydroxybutanoyloxy)butanoate; (S)-2-Acetolactate; 1-Butanol; Poly-beta-hydroxybutyrate; 3-Butynoate; 3-Butyn-1-al; 3-Butyn-1-ol; 4-Hydroxybutyryl-CoA; Methyl acetate; meso-2,3-Butanediol; Propane; Butane

The pathway described above: Butanoate metabolism - Flavobacterium psychrophilum V4-24
KEGG pathway fpw00650
Class: Metabolism > Carbohydrate metabolism

Related pathways:
- Glycolysis / Gluconeogenesis; Citrate cycle (TCA cycle); Alanine, aspartate and glutamate metabolism; Arginine and proline metabolism; Pyruvate metabolism; Vitamin B6 metabolism
